Path2Models BMID000000140575: Citrate cycle (TCA cycle)
Organism: Cryptobacterium curtum (strain ATCC 700683 / DSM 15641 / 12-3)
20 reactions and 24 genes.
The model assigns no subsystems; reactions are grouped by the KEGG pathway of their KEGG reaction, so a group may be only a fragment of its pathway. Arrows are two-way because the pipeline did not curate directions.

- H2O + cis-aconitate(3-) <-> isocitrate(3-) in the intracellular. isocitrate hydro-lyase (cis-aconitate-forming) (EC 4.2.1.3), encoded by Ccur_02390.
- NAD(+) + isocitrate(3-) <-> NADH(2-) + CO(2) + 2-oxoglutarate in the intracellular. Isocitrate:NAD+ oxidoreductase (decarboxylating) (EC 1.1.1.286, 1.1.1.41), encoded by Ccur_02380.
- 2 H(+) + CO(2) + 2 reduced ferredoxin + succinyl-CoA(5-) <-> CoA + 2 oxidized ferredoxin + 2-oxoglutarate in the intracellular. 2-oxoglutarate:ferredoxin oxidoreductase (decarboxylating) (EC 1.2.7.3), encoded by Ccur_07880 or Ccur_07890 or Ccur_07900 or Ccur_07910.
- 2 H(+) + 2-oxoglutarate + Thiamine diphosphate <-> CO(2) + 3-Carboxy-1-hydroxypropyl-ThPP in the intracellular. R00621 (EC 1.2.4.2), encoded by Ccur_07880 or Ccur_07890 or Ccur_07900 or Ccur_07910.
- [Dihydrolipoyllysine-residue succinyltransferase] S-succinyldihydrolipoyllysine + Thiamine diphosphate <-> 3-Carboxy-1-hydroxypropyl-ThPP + Enzyme N6-(lipoyl)lysine in the intracellular. R03316 (EC 1.2.4.2), encoded by Ccur_07880 or Ccur_07890 or Ccur_07900 or Ccur_07910.
- H(+) + NADH(2-) + Enzyme N6-(lipoyl)lysine <-> dihydrolipoylprotein + NAD(+) in the intracellular. enzyme N6-(dihydrolipoyl)lysine:NAD+ oxidoreductase (EC 1.8.1.4), encoded by Ccur_07880 or Ccur_07890 or Ccur_07900 or Ccur_07910 or Ccur_08360 or Ccur_08370 or Ccur_08380.
- dihydrolipoylprotein + succinyl-CoA(5-) <-> CoA + [Dihydrolipoyllysine-residue succinyltransferase] S-succinyldihydrolipoyllysine in the intracellular. succinyl-CoA:enzyme N6-(dihydrolipoyl)lysine S-succinyltransferase (EC 2.3.1.61), encoded by Ccur_07880 or Ccur_07890 or Ccur_07900 or Ccur_07910.
- dihydrolipoylprotein + acetyl-CoA(4-) <-> CoA + [Dihydrolipoyllysine-residue acetyltransferase] S-acetyldihydrolipoyllysine in the intracellular. acetyl-CoA:enzyme N6-(dihydrolipoyl)lysine S-acetyltransferase (EC 2.3.1.12), encoded by Ccur_08360 or Ccur_08370 or Ccur_08380.
- H(+) + [Dihydrolipoyllysine-residue acetyltransferase] S-acetyldihydrolipoyllysine + Thiamine diphosphate <-> 2-Hydroxyethyl-ThPP + Enzyme N6-(lipoyl)lysine in the intracellular. R03270 (EC 1.2.4.1), encoded by Ccur_08360 or Ccur_08370 or Ccur_08380.
- H(+) + H(+) + pyruvate + Thiamine diphosphate <-> CO(2) + 2-Hydroxyethyl-ThPP in the intracellular. pyruvate:thiamin diphosphate acetaldehydetransferase (decarboxylating) (EC 1.2.4.1, 2.2.1.6, 4.1.1.1), encoded by Ccur_08840 or Ccur_08850 or Ccur_10450 or Ccur_08360 or Ccur_08370 or Ccur_08380.
- H(+) + CO(2) + reduced ferredoxin + acetyl-CoA(4-) <-> CoA + oxidized ferredoxin + pyruvate in the intracellular. pyruvate:ferredoxin 2-oxidoreductase (CoA-acetylating) (EC 1.2.7.-, 1.2.7.1), encoded by Ccur_08360 or Ccur_08370 or Ccur_08380 or Ccur_09770.
- pyruvate + ATP + bicarbonate <-> H(+) + oxaloacetate + ADP + phosphate in the intracellular. Pyruvate:carbon-dioxide ligase (ADP-forming) (EC 6.4.1.1), encoded by Ccur_05220.
- H2O + acetyl-CoA(4-) + oxaloacetate <-> H(+) + CoA + citrate in the intracellular. acetyl-CoA:oxaloacetate C-acetyltransferase (thioester-hydrolysing) (EC 2.3.3.1, 2.3.3.3, 4.1.3.7), encoded by Ccur_12790 or MetaCyc_GH4Z_1280_MONOMER.
- H2O + cis-aconitate(3-) <-> citrate in the intracellular. citrate hydro-lyase (cis-aconitate-forming) (EC 4.2.1.3, 4.2.1.4), encoded by Ccur_02390 or MetaCyc_GH4Z_241_MONOMER.
- CoA + citrate + ATP <-> acetyl-CoA(4-) + oxaloacetate + ADP + phosphate in the intracellular. acetyl-CoA:oxaloacetate C-acetyltransferase [(pro-S)-carboxymethyl-forming, ADP-phosphorylating] (EC 2.3.3.8, 4.1.3.6), encoded by Ccur_12790.
- H(+) + NADH(2-) + oxaloacetate <-> NAD(+) + (S)-malate in the intracellular. (S)-malate:NAD+ oxidoreductase (EC 1.1.1.299, 1.1.1.37, 1.1.1.38), no gene assigned.
- H2O + fumarate(2-) <-> (S)-malate in the intracellular. (S)-malate hydro-lyase (fumarate-forming) (EC 4.2.1.2), no gene assigned.
- H(+) + oxalatosuccinate(3-) <-> CO(2) + 2-oxoglutarate in the intracellular. oxalosuccinate carboxy-lyase (2-oxoglutarate-forming) (EC 1.1.1.41, 1.1.1.42, 4.1.1.-), encoded by Ccur_02380.
- H(+) + oxalatosuccinate(3-) + NADPH <-> NADP(+) + isocitrate(3-) in the intracellular. Isocitrate:NADP+ oxidoreductase (EC 1.1.1.42), encoded by Ccur_02380.
- succinate(2-) + Ubiquinone <-> Ubiquinol + fumarate(2-) in the intracellular. Succinate:ubiquinone oxidoreductase (EC 1.3.5.1), encoded by Ccur_01540 or Ccur_06180 or Ccur_06190 or Ccur_10160 or Ccur_11650 or Ccur_13430 or Ccur_13640.

Genes: Ccur_08360, Ccur_08370, Ccur_08380, Ccur_09770, Ccur_07880, Ccur_07890, Ccur_07900, Ccur_07910, Ccur_02380, Ccur_02390, MetaCyc_GH4Z_241_MONOMER, Ccur_12790, MetaCyc_GH4Z_1280_MONOMER, Ccur_08840, Ccur_08850, Ccur_10450, Ccur_05220, Ccur_01540, Ccur_06180, Ccur_06190, Ccur_10160, Ccur_11650, Ccur_13430, Ccur_13640